AGORA2 Escherichia coli O104 H4 str 11 3677: Fatty acid biosynthesis
Organism: Escherichia coli O104 H4 str 11 3677
3 reactions and 2 genes.

1. 3-Hydroxy-OPC4-CoA :NAD+ Oxidoreductase
   3-Hydroxy-OPC4-CoA + NAD+ <-> 3-Oxo-OPC4-CoA + H+ + NADH  (cytosol)
   Genes: EUFG_RS10495 or EUFG_RS02275

2. 3-Hydroxy-OPC6-CoA:NAD+ Oxidoreductase
   3-Hydroxy-OPC6-CoA + NAD+ <-> 3-Oxo-OPC6-CoA + H+ + NADH  (cytosol)
   Genes: EUFG_RS10495 or EUFG_RS02275

3. 3-Hydroxy-OPC8-CoA:NAD+ Oxidoreductase
   3-Hydroxy-OPC8-CoA + NAD+ <-> 3-Oxo-OPC8-CoA + H+ + NADH  (cytosol)
   Genes: EUFG_RS10495 or EUFG_RS02275

Genes: EUFG_RS10495, EUFG_RS02275